SRR9220353.asm1 (Gibbons-Lab/2021_microbiome_course_data): Starch and sucrose metabolism
Organism: an organism or community that the file does not name
14 reactions and 12 genes.
The model file names no subsystems; reactions are grouped by the subsystem or pathway that their identifiers have in BiGG, VMH, KEGG or MetaCyc, so a group may be only a fragment of its pathway.

1. 6PHBG_2
   Cellobiose 6 phosphate C12H21O14P + H2O → D-Glucose 6-phosphate + D-Glucose + 2 H+  (cytosol)
   Genes: k141_153_235 or k141_40_85

2. Beta-fructofuranosidase
   H2O + Alpha,alpha'-Trehalose 6-phosphate ⇌ D-Fructose + D-Glucose 6-phosphate  (cytosol)
   Genes: k141_153_235

3. Maltose 6  phosphate glucosidase, EC 3.2.1.122
   H2O + Maltose 6'-phosphate ⇌ D-Glucose 6-phosphate + D-Glucose  (cytosol)
   Genes: k141_153_235 or k141_40_85

4. Beta-glucosidase, EC 3.2.1.21, 3.2.1.74
   Cellobiose + H2O ⇌ 2 D-Glucose  (cytosol)
   Genes: k141_102_100 or k141_40_85

5. Glycogen synthase  ADPGlc   4 units
   4 ADPglucose → 4 ADP + Glycogen 4 units linear glucan + 4 H+  (cytosol)
   Genes: k141_69_97

6. 1 4 alpha glucan branching enzyme  glyg4n   bglyg4n
   Glycogen 4 units linear glucan → Branching glycogen 4 units  (cytosol)
   Genes: k141_69_94

7. Glycogen phosphorylase  4 units
   Branching glycogen 4 units + 4 Phosphate → 4 D-Glucose 1-phosphate  (cytosol)
   Genes: k141_69_98

8. Glycogen debranching enzyme  bglyg4n   glyg4n
   Branching glycogen 4 units → Glycogen 4 units linear glucan  (cytosol)
   Genes: k141_69_95

9. Glycogen phosphorylase  4 units
   Glycogen 4 units linear glucan + 4 Phosphate → 4 D-Glucose 1-phosphate  (cytosol)
   Genes: k141_69_98

10. Isoamylase
   Branching glycogen 4 units + H2O → Maltotetraose  (cytosol)
   Genes: k141_69_95

11. Alpha glucosidase, EC 3.2.1.20
   H2O + Maltose → 2 D-Glucose  (cytosol)
   Genes: k141_145_13 or k141_42_56

12. Maltose phosphorylase, EC 2.4.1.8
   Maltose + Phosphate → Beta D Glucose 1 phosphate + D-Glucose  (cytosol)
   Genes: k141_111_105

13. PGMT_2
   Beta D Glucose 1 phosphate → D-Glucose 6-phosphate  (cytosol)
   Genes: k141_111_104

14. MNXR86162
   Maltose + Phosphate → H2O + Maltose 6'-phosphate  (cytosol)
   Genes: k141_51_43